Pathway: Taurine and hypotaurine metabolism - Corynebacterium pseudotuberculosis 316
KEGG pathway cpg00430
Organism: Corynebacterium pseudotuberculosis 316 (Prokaryotes > Bacteria > Actinomycetota > Corynebacterium)
Projected from a reference pathway through KEGG orthologs, so not all of it need apply to this organism.
Class: Metabolism > Metabolism of other amino acids

## Phosphate acetyltransferase-acetate kinase pathway, acetyl-CoA => acetate (module M00579, complete in this genome)
Step 1: Acetyl-CoA <=> Acetyl phosphate. Acetyl-CoA + Orthophosphate <=> CoA + Acetyl phosphate (R00230, EC 2.3.1.8). Catalysed by phosphate acetyltransferase: CP316_09485.
Step 2: Acetyl phosphate <=> Acetate. ATP + Acetate <=> ADP + Acetyl phosphate (R00315, EC 2.7.2.1). Catalysed by acetate kinase: CP316_09480.

## Further reactions
- L-Alanine <=> Pyruvate. L-Alanine + NAD+ + H2O <=> Pyruvate + Ammonia + NADH + H+ (R00396, EC 1.4.1.1). Catalysed by alanine dehydrogenase: ald (CP316_06925).

## Modules complete in this genome
- Phosphate acetyltransferase-acetate kinase pathway, acetyl-CoA => acetate (M00579)
